One subsystem of Path2Models BMID000000140240, a genome-scale metabolic model of Mycoplasma mycoides subsp. capri LC str. 95010: 2 reactions and 5 genes.
The model assigns no subsystems; reactions are grouped by the KEGG pathway of their KEGG reaction, so a group may be only a fragment of its pathway. Arrows are two-way because the pipeline did not curate directions.

1. Acetyl-CoA:formate C-acetyltransferase, EC 1.97.1.4, 2.3.1.54
   CoA + pyruvate ⇌ acetyl-CoA(4-) + formate  (intracellular)
   Genes: MLC_2690 or MLC_2700 or MLC_2710 or MLC_2720 or MLC_5240
   KEGG R00212

2. pyruvate:ferredoxin 2-oxidoreductase (CoA-acetylating), EC 1.2.7.-, 1.2.7.1
   H(+) + CO(2) + reduced ferredoxin + acetyl-CoA(4-) ⇌ CoA + oxidized ferredoxin + pyruvate  (intracellular)
   Genes: MLC_2690 or MLC_2700 or MLC_2710 or MLC_2720 or MLC_5240
   KEGG R01196

Genes: MLC_2690, MLC_2700, MLC_2710, MLC_2720, MLC_5240

Subsystem: Butanoate metabolism